Glycerolipid metabolism in Corynebacterium kroppenstedtii
Subsystem of 2828363.26 (emmamglass/ProbioticsAndWomensHealth), a genome-scale metabolic model of Corynebacterium kroppenstedtii. It holds 8 reactions and 17 genes.
The model file names no subsystems; reactions are grouped by the subsystem or pathway that their identifiers have in BiGG, VMH, KEGG or MetaCyc, so a group may be only a fragment of its pathway.
Identifiers like gom:D7316_03457 are KEGG genes, often of other species, which seem to stand in for this genome's matching genes.

- Triglyceride + CoA <-> 1,2-Diacyl-sn-glycerol + Acyl-CoA in the cytosol. Acyl-Coa:1,2-Diacyl-Sn-Glycerol O-Acyltransferase (EC 2.3.1.20), encoded by gom:D7316_03457 or ckp:ckrop_0824 or ckp:ckrop_0238.
- H2O + 1,2-Diacyl-sn-glycerol <-> Carboxylic acid + Glyceride + H+ in the cytosol. Diacylglycerol Acylhydrolase (EC 3.1.1.3, 3.1.1.79), encoded by cgk:CGERO_08635 or ckp:ckrop_1815 or ckp:ckrop_0010 or nod:FOH10_27250 or cfn:CFAL_02130.
- H2O + Glyceride <-> Glycerol + Carboxylic acid + H+ in the cytosol. Monoacylglycerol Acylhydrolase (EC 3.1.1.23, 3.1.1.79), encoded by has:Halsa_0248 or sarl:SAP2_25020.
- ATP + Glycerol <-> ADP + H+ + Glycerol-3-phosphate in the cytosol. ATP:glycerol 3-phosphotransferase (EC 2.7.1.30), encoded by ckp:ckrop_0216.
- Glycerol-3-phosphate + H2O -> Glycerol + Phosphate in the cytosol. Sn-Glycerol-3-Phosphate Phosphohydrolase (EC 3.1.3.21), encoded by vpn:A21D_00453 or gom:D7316_01316 or ckp:ckrop_0848.
- ATP + 1,2-Diacyl-sn-glycerol <-> ADP + H+ + 1,2-diacyl-sn-glycerol 3-phosphate in the cytosol. ATP:1,2-diacylglycerol 3-phosphotransferase (EC 2.7.1.107), encoded by ahg:AHOG_26435 or bcn:Bcen_1660.
- H2O + Triglyceride <-> 1,2-Diacyl-sn-glycerol + Fatty acid + H+ in the cytosol. Triacylglycerol acylhydrolase (EC 3.1.1.3), encoded by cgk:CGERO_08635 or ckp:ckrop_1815 or ckp:ckrop_0010 or nod:FOH10_27250 or cfn:CFAL_02130.
- D-Glyceraldehyde + H2O + NAD -> NADH + 2 H+ + Glycerate in the cytosol. D-Glyceraldehyde:Nad+ Oxidoreductase (EC 1.2.1.3), encoded by sld:T261_0279.